565042.3 (emmamglass/ProbioticsAndWomensHealth): Selenocompound metabolism
Organism: Bifidobacterium longum subsp. longum JCM 1217
6 reactions and 17 genes.
The model file names no subsystems; reactions are grouped by the subsystem or pathway that their identifiers have in BiGG, VMH, KEGG or MetaCyc, so a group may be only a fragment of its pathway.
The model names genes by KEGG entries, such as blf:BLIF_1982. These are probably homologs, not this organism's own genes.

- Selenite + 3 NADPH + 4 H+ <=> Selenide + 3 H2O + 3 NADP in the cytosol. Hydrogen selenide:NADP+ oxidoreductase (EC 1.8.1.-, 1.8.1.9), encoded by blf:BLIF_1982 or tum:CBW65_01530 or mter:4434518_02166 or ffa:FFWV33_10370 or blo:BL0614.
- Methylselenic acid + 2 NADPH + 3 H+ <=> Methaneselenol + 2 H2O + 2 NADP in the cytosol. methaneselenol:NADP+ oxidoreductase (EC 1.8.1.9), encoded by blf:BLIF_1982 or tum:CBW65_01530 or mter:4434518_02166 or ffa:FFWV33_10370 or blo:BL0614.
- Selenocysteine + O-Phosphorylhomoserine <=> Phosphate + Selenocystathionine in the cytosol. O-phosphorylhomoserine phosphate-lyase (adding selenocysteine) (EC 2.5.1.48), encoded by blg:BIL_04560 or blo:BL1155.
- Selenocystathionine + H2O <=> Selenohomocysteine + NH3 + Pyruvate in the cytosol. Selenocystathionine L-homocysteine-lyase (deaminating) (EC 4.4.1.8), encoded by blo:BL1268 or blm:BLLJ_1368 or blb:BBMN68_1814.
- 5-Methyltetrahydropteroyltri-L-glutamate + Selenohomocysteine <=> Tetrahydropteroyltri-L-glutamate + Selenomethionine in the cytosol. 5-methyltetrahydropteroyltri-L-glutamate:L-selenohomocysteine Se-methyltransferase (EC 2.1.1.13, 2.1.1.14), encoded by blo:BL0798.
- Selenate + ATP <=> PPi + Adenylylselenate in the cytosol. ATP:selenate adenylyltransferase (EC 2.7.7.4), encoded by cth:Cthe_2537 or gsu:GSU1718 or dex:HWD60_19045 or sma:SAVERM_2314 or dvn:HQ394_03370 or rpe:RPE_1761.

Genes: blf:BLIF_1982, tum:CBW65_01530, mter:4434518_02166, ffa:FFWV33_10370, blo:BL0614, blo:BL1268, blm:BLLJ_1368, blb:BBMN68_1814, blg:BIL_04560, blo:BL1155, cth:Cthe_2537, gsu:GSU1718, dex:HWD60_19045, sma:SAVERM_2314, dvn:HQ394_03370, rpe:RPE_1761, blo:BL0798